# Metabolic pathways - Celerinatantimonas diazotrophica (part 5 of 7)
KEGG pathway cdiz01100
Organism: Celerinatantimonas diazotrophica (Prokaryotes > Bacteria > other Gammaproteobacteria > Celerinatantimonas)
Derived from the reference map by orthology, which does not show that the pathway is active here.

Further reactions:
- CO2 <=> Formate. CO2 + Hydrogen <=> Formate (R12754, EC 1.17.98.5). Catalysed by formate dehydrogenase (hydrogenase) / hydrogen-dependent carbon dioxide reductase: fdhF (CEDIAZO_00282).
- 5,10-Methylenetetrahydrofolate <=> 5-Methyltetrahydrofolate. 5-Methyltetrahydrofolate + NAD+ <=> 5,10-Methylenetetrahydrofolate + NADH + H+ (R07168, EC 1.5.1.54). Catalysed by methylenetetrahydrofolate reductase (NADH): metF (CEDIAZO_03504).
- 2-Oxo-3-hydroxy-4-phosphobutanoate <=> O-Phospho-4-hydroxy-L-threonine. O-Phospho-4-hydroxy-L-threonine + 2-Oxoglutarate <=> 2-Oxo-3-hydroxy-4-phosphobutanoate + L-Glutamate (R05085, EC 2.6.1.52). Catalysed by phosphoserine aminotransferase: serC.
- Pyridoxine phosphate <=> Pyridoxal phosphate. Pyridoxine phosphate + Oxygen <=> Hydrogen peroxide + Pyridoxal phosphate (R00278, EC 1.4.3.5). Catalysed by pyridoxamine 5'-phosphate oxidase: pdxH (CEDIAZO_01147).
- Thiamin monophosphate <=> Thiamine. Thiamin monophosphate + H2O <=> Thiamine + Orthophosphate (R02135, EC 3.1.3.100). Catalysed by ribosome biogenesis GTPase / thiamine phosphate phosphatase: rsgA (CEDIAZO_03188).
- UDP-N-acetyl-alpha-D-glucosamine <=> UDP-2-acetamido-2,6-dideoxy-beta-L-arabino-hexos-4-ulose. UDP-N-acetyl-alpha-D-glucosamine <=> UDP-2-acetamido-2,6-dideoxy-beta-L-arabino-hexos-4-ulose + H2O (R09697, EC 4.2.1.115). Catalysed by UDP-N-acetylglucosamine 4,6-dehydratase: pseB (CEDIAZO_01283).
- Undecaprenyl phosphate alpha-L-Ara4FN <=> Undecaprenyl phosphate alpha-L-Ara4N. Undecaprenyl phosphate alpha-L-Ara4FN + H2O <=> Undecaprenyl phosphate alpha-L-Ara4N + Formate (R07662, EC 3.5.1.-). Catalysed by undecaprenyl phosphate-alpha-L-ara4FN deformylase: arnD (CEDIAZO_02198).
- Starch <=> Maltodextrin. Starch + n H2O <=> (n+1) Maltodextrin (R11261, EC 3.2.1.68). Catalysed by isoamylase: glgX_1 (CEDIAZO_00212), glgX_2 (CEDIAZO_01399).
- L-Threonine <=> 2-Oxobutanoate. L-Threonine <=> 2-Oxobutanoate + Ammonia (R00996, EC 4.3.1.19). Catalysed by threonine dehydratase: tdcB (CEDIAZO_03023), ilvA (CEDIAZO_03555).
- Ammonia <=> L-Glutamine. ATP + L-Glutamate + Ammonia <=> ADP + Orthophosphate + L-Glutamine (R00253, EC 6.3.1.2). Catalysed by glutamine synthetase: puuA (CEDIAZO_03619), glnA (CEDIAZO_03659).
- Pseudaminic acid <=> CMP-pseudaminic acid. Pseudaminic acid + CTP <=> CMP-pseudaminic acid + Diphosphate (R09843, EC 2.7.7.81). Catalysed by pseudaminic acid cytidylyltransferase: neuA (CEDIAZO_00255).
- Very-long-chain acyl-CoA <=> Very-long-chain alpha-carboxyacyl-CoA. ATP + Very-long-chain acyl-CoA + HCO3- <=> ADP + Orthophosphate + Very-long-chain alpha-carboxyacyl-CoA (R13256, EC 6.4.1.-). Catalysed by acetyl-CoA/propionyl-CoA/long-chain acyl-CoA carboxylase, biotin carboxylase, biotin carboxyl carrier protein: carB_1.
- (2R)-3-Sulfolactate <=> 3-Sulfopyruvate. (2R)-3-Sulfolactate + NAD+ <=> 3-Sulfopyruvate + NADH + H+ (R07136, EC 1.1.1.37). Catalysed by malate dehydrogenase: mdh.
- 3-Oxopropanoate <=> Acetyl-CoA. 3-Oxopropanoate + CoA + NAD+ <=> Acetyl-CoA + CO2 + NADH + H+ (R00705, EC 1.2.1.18, 1.2.1.27). Catalysed by malonate-semialdehyde dehydrogenase (acetylating) / methylmalonate-semialdehyde dehydrogenase: bauC_1 (CEDIAZO_01471), bauC_2 (CEDIAZO_03633).
- 3-Oxopropanoate <=> Acetyl-CoA. 3-Oxopropanoate + CoA + NADP+ <=> Acetyl-CoA + CO2 + NADPH + H+ (R00706, EC 1.2.1.18). Catalysed by malonate-semialdehyde dehydrogenase (acetylating) / methylmalonate-semialdehyde dehydrogenase: bauC_1, bauC_2.
- O-Phospho-L-homoserine <=> L-Threonine. O-Phospho-L-homoserine + H2O <=> L-Threonine + Orthophosphate (R01466, EC 4.2.3.1). Catalysed by threonine synthase: thrC (CEDIAZO_03085).
- 3-Dehydrosphinganine <=> Sphinganine. Sphinganine + NADP+ <=> 3-Dehydrosphinganine + NADPH + H+ (R02978, EC 1.1.1.102). Catalysed by 3-dehydrosphinganine reductase: hcaB (CEDIAZO_01697).
- Reduced FMN <=> FMN. Reduced FMN + NAD+ <=> FMN + NADH + H+ (R05705, EC 1.5.1.39, 1.5.1.41). Catalysed by NAD(P)H-flavin reductase: fre (CEDIAZO_03688); FMN reductase [NAD(P)H]: nfrA2 (CEDIAZO_02661).
- 1-Dephospho-KDO2-lipid A <=> 1-PEtN-KDO2-lipid A. Phosphatidylethanolamine + 1-Dephospho-KDO2-lipid A <=> Diacylglycerol + 1-PEtN-KDO2-lipid A (R12202, EC 2.7.8.43). Catalysed by lipid A ethanolaminephosphotransferase: eptA (CEDIAZO_01382).
- L-Serine <=> Pyruvate. L-Serine <=> Pyruvate + Ammonia (R00220, EC 4.3.1.17, 4.3.1.19). Catalysed by L-serine dehydratase: sdaA (CEDIAZO_01675); threonine dehydratase: tdcB, ilvA.
- 8-Amino-7-(carboxyamino)nonanoate <=> Dethiobiotin. 8-Amino-7-(carboxyamino)nonanoate + ATP <=> Dethiobiotin + ADP + Orthophosphate (R12934, EC 6.3.3.3). Catalysed by dethiobiotin synthetase: bioD1.
- 1D-myo-Inositol 3-phosphate <=> myo-Inositol. 1D-myo-Inositol 3-phosphate + H2O <=> myo-Inositol + Orthophosphate (R01187, EC 3.1.3.25). Catalysed by myo-inositol-1(or 4)-monophosphatase: cysQ_1 (CEDIAZO_01007), suhB (CEDIAZO_01225).
- gamma-L-Glutamylputrescine <=> gamma-Glutamyl-gamma-aminobutyraldehyde. gamma-L-Glutamylputrescine + H2O + Oxygen <=> gamma-Glutamyl-gamma-aminobutyraldehyde + Ammonia + Hydrogen peroxide (R07415, EC 1.4.3.-). Catalysed by gamma-glutamylputrescine oxidase: puuB (CEDIAZO_03618).
- 6-Phospho-D-gluconate <=> 2-Dehydro-3-deoxy-6-phospho-D-gluconate. 6-Phospho-D-gluconate <=> 2-Dehydro-3-deoxy-6-phospho-D-gluconate + H2O (R02036, EC 4.2.1.12). Catalysed by phosphogluconate dehydratase: edd (CEDIAZO_00503).
- (S)-Malate <=> Pyruvate + CO2. (S)-Malate + NADP+ <=> Pyruvate + CO2 + NADPH + H+ (R00216, EC 1.1.1.40). Catalysed by malate dehydrogenase (oxaloacetate-decarboxylating)(NADP+): maeA_2 (CEDIAZO_03301).
- 1-Acyl-sn-glycerol 3-phosphate <=> Phosphatidate. Phosphatidate + CoA <=> 1-Acyl-sn-glycerol 3-phosphate + Acyl-CoA (R02241, EC 2.3.1.51). Catalysed by 1-acyl-sn-glycerol-3-phosphate acyltransferase: CEDIAZO_01041, plsC (CEDIAZO_03064).
- (S)-1-Pyrroline-5-carboxylate <=> L-Proline. L-Proline + NAD+ <=> (S)-1-Pyrroline-5-carboxylate + NADH + H+ (R01248, EC 1.5.1.2). Catalysed by pyrroline-5-carboxylate reductase: proC.
- 1,6-Anhydro-N-acetyl-beta-muramate <=> N-Acetylmuramic acid 6-phosphate. ATP + 1,6-Anhydro-N-acetyl-beta-muramate + H2O <=> ADP + N-Acetylmuramic acid 6-phosphate (R12755, EC 2.7.1.170). Catalysed by anhydro-N-acetylmuramic acid kinase: anmK (CEDIAZO_00960).
- Prephenate <=> L-Arogenate. Oxaloacetate + L-Arogenate <=> L-Aspartate + Prephenate (R01731, EC 2.6.1.57). Catalysed by aromatic-amino-acid transaminase: tyrB, aspC.
- alpha-D-Glucose 6-phosphate <=> D-Glucose 1-phosphate. D-Glucose 1-phosphate <=> alpha-D-Glucose 6-phosphate (R00959, EC 5.4.2.2). Catalysed by phosphoglucomutase: pgm.
- L-Ornithine <=> D-Ornithine (R00672, EC 5.1.1.10). Catalysed by amino-acid racemase: ygeA.
- L-Arogenate <=> L-Phenylalanine. L-Arogenate <=> L-Phenylalanine + H2O + CO2 (R00691, EC 4.2.1.51). Catalysed by chorismate mutase / prephenate dehydratase: kdsA_1.
- Ubiquinone + NADH + H+ => Ubiquinol + NAD+. Ubiquinone + NADH + H+ + 4 H+ <=> Ubiquinol + NAD+ + 4 H+ (R11945, EC 7.1.1.2). Catalysed by NADH-quinone oxidoreductase subunit A: ndhC (CEDIAZO_01601); NADH-quinone oxidoreductase subunit B: nuoB (CEDIAZO_01602); NADH-quinone oxidoreductase subunit E: nuoE (CEDIAZO_01604); NADH-quinone oxidoreductase subunit F: nuoF (CEDIAZO_01605); NADH-quinone oxidoreductase subunit G: nuoG (CEDIAZO_01606); NADH-quinone oxidoreductase subunit H: nuoH (CEDIAZO_01607); NADH-quinone oxidoreductase subunit I: nuoI (CEDIAZO_01608); NADH-quinone oxidoreductase subunit J: nuoJ (CEDIAZO_01609); NADH-quinone oxidoreductase subunit K: nuoK (CEDIAZO_01610); NADH-quinone oxidoreductase subunit L: nuoL_2 (CEDIAZO_01611); NADH-quinone oxidoreductase subunit M: nuoM (CEDIAZO_01612); NADH-quinone oxidoreductase subunit N: nuoN (CEDIAZO_01613); NADH-quinone oxidoreductase subunit C/D: nuoC (CEDIAZO_01603).
- D-Ribose 5-phosphate <=> 5-Phospho-alpha-D-ribose 1-diphosphate. ATP + D-Ribose 5-phosphate <=> AMP + 5-Phospho-alpha-D-ribose 1-diphosphate (R01049, EC 2.7.6.1). Catalysed by ribose-phosphate pyrophosphokinase: prs (CEDIAZO_01437).
- 2-Oxoadipate <=> Glutaryl-CoA. 2-Oxoadipate + CoA + NAD+ <=> Glutaryl-CoA + CO2 + NADH + H+ (R01933, EC 1.2.1.-). Catalysed by dihydrolipoyl dehydrogenase: lpdA; 2-oxoglutarate dehydrogenase E2 component (dihydrolipoamide succinyltransferase): sucB.
- Malonyl-[acyl-carrier protein] + Hexadecanoyl-[acp] <=> 3-Oxostearoyl-[acp]. Hexadecanoyl-[acp] + Malonyl-[acyl-carrier protein] <=> 3-Oxostearoyl-[acp] + Acyl-carrier protein + CO2 (R07762, EC 2.3.1.179, 2.3.1.41). Catalysed by 3-oxoacyl-[acyl-carrier-protein] synthase I: fabB; 3-oxoacyl-[acyl-carrier-protein] synthase II: fabF.
- 3-Oxostearoyl-[acp] <=> (3R)-3-Hydroxyoctadecanoyl-[acyl-carrier protein]. 3-Oxostearoyl-[acp] + NADPH + H+ <=> (3R)-3-Hydroxyoctadecanoyl-[acyl-carrier protein] + NADP+ (R07763, EC 1.1.1.100). Catalysed by 3-oxoacyl-[acyl-carrier protein] reductase: fabG_1, fabG_2, fabG_5.
- (3R)-3-Hydroxyoctadecanoyl-[acyl-carrier protein] <=> (2E)-Octadecenoyl-[acp]. (3R)-3-Hydroxyoctadecanoyl-[acyl-carrier protein] <=> (2E)-Octadecenoyl-[acp] + H2O (R07764, EC 2.3.1.-, 4.2.1.-). Catalysed by 3-hydroxyacyl-[acyl-carrier-protein] dehydratase: fabZ.
- Octanoic acid <=> [Lipoyl-carrier protein E2]-N6-octanoyl-L-lysine. ATP + Octanoic acid + Lipoyl-carrier protein E2 <=> [Lipoyl-carrier protein E2]-N6-octanoyl-L-lysine + AMP + Diphosphate (R12429, EC 6.3.1.20). Catalysed by lipoate---protein ligase: lplA (CEDIAZO_03289).
- Retinol <=> Retinal. Retinol + NAD+ <=> Retinal + NADH + H+ (R02124, EC 1.1.1.1). Catalysed by S-(hydroxymethyl)glutathione dehydrogenase / alcohol dehydrogenase: frmA (CEDIAZO_00739).
- CoA <=> Acyl-carrier protein. CoA + Apo-[acyl-carrier protein] <=> Adenosine 3',5'-bisphosphate + Acyl-carrier protein (R01625, EC 2.7.8.7). Catalysed by holo-[acyl-carrier protein] synthase: acpS (CEDIAZO_01058).
- Acyl-carrier protein <=> Pantetheine 4'-phosphate. Acyl-carrier protein + H2O <=> Pantetheine 4'-phosphate + Apo-[acyl-carrier protein] (R01623, EC 3.1.4.14). Catalysed by acyl carrier protein phosphodiesterase: acpH (CEDIAZO_01527).
- Pantetheine 4'-phosphate <=> Dephospho-CoA. Dephospho-CoA + H2O <=> Pantetheine 4'-phosphate + AMP (R03036, EC 3.6.1.9). Catalysed by nucleoside triphosphate diphosphatase: mazG (CEDIAZO_01105).
- Crotonoyl-CoA <=> Butanoyl-CoA. Butanoyl-CoA + NAD+ <=> Crotonoyl-CoA + NADH + H+ (R01171, EC 1.3.1.44). Catalysed by enoyl-[acyl-carrier protein] reductase / trans-2-enoyl-CoA reductase (NAD+): fabV.
- 3-Oxopropanoate <=> beta-Alanine. beta-Alanine + 2-Oxoglutarate <=> 3-Oxopropanoate + L-Glutamate (R00908, EC 2.6.1.19, 2.6.1.55). Catalysed by 4-aminobutyrate aminotransferase / (S)-3-amino-2-methylpropionate transaminase / 5-aminovalerate transaminase: davT_2; taurine---2-oxoglutarate transaminase: tpa_1 (CEDIAZO_01560), tpa_2 (CEDIAZO_03400).
- Propanoyl-CoA <=> Propanoyl phosphate. Propanoyl-CoA + Orthophosphate <=> Propanoyl phosphate + CoA (R00921, EC 2.3.1.8). Catalysed by phosphate acetyltransferase: pta.
- 2,5-Dichloro-4-oxohex-2-enedioate <=> 2,5-Dichloro-carboxymethylenebut-2-en-4-olide. 2,5-Dichloro-carboxymethylenebut-2-en-4-olide + H2O <=> 2,5-Dichloro-4-oxohex-2-enedioate (R06835, EC 3.1.1.45). Catalysed by carboxymethylenebutenolidase: clcD (CEDIAZO_03294).
- L-Glutamate <=> L-Glutamine. L-Glutamine + H2O <=> L-Glutamate + Ammonia (R00256, EC 6.3.5.5). Catalysed by carbamoyl-phosphate synthase large subunit: carB_2; carbamoyl-phosphate synthase small subunit: carA.
- L-Glutamate <=> D-Glutamate (R00260, EC 5.1.1.3). Catalysed by glutamate racemase: murI (CEDIAZO_00651).
- 2-Oxoglutarate <=> L-Glutamate. 2 L-Glutamate + NADP+ <=> L-Glutamine + 2-Oxoglutarate + NADPH + H+ (R00114, EC 1.4.1.13). Catalysed by glutamate synthase (NADPH) large chain: gltB; glutamate synthase (NADPH) small chain: gltD.
- L-Glutamate <=> (S)-1-Pyrroline-5-carboxylate. (S)-1-Pyrroline-5-carboxylate + NAD+ + 2 H2O <=> L-Glutamate + NADH + H+ (R00707, EC 1.2.1.88). Catalysed by RHH-type transcriptional regulator, proline utilization regulon repressor / proline dehydrogenase / delta 1-pyrroline-5-carboxylate dehydrogenase: putA.
- 2-Oxoglutarate <=> L-Glutamate. L-Glutamate + NAD+ + H2O <=> 2-Oxoglutarate + Ammonia + NADH + H+ (R00243, EC 1.4.1.2, 1.4.1.3). Catalysed by glutamate dehydrogenase (NAD(P)+): CEDIAZO_01983; glutamate dehydrogenase: gdhB (CEDIAZO_01854).
- Glyoxylate <=> Glycolate. Glycolate + NADP+ <=> Glyoxylate + NADPH + H+ (R00465, EC 1.1.1.79). Catalysed by glyoxylate/hydroxypyruvate/2-ketogluconate reductase: ghrB.
- L-erythro-4-Hydroxyglutamate <=> L-1-Pyrroline-3-hydroxy-5-carboxylate. L-1-Pyrroline-3-hydroxy-5-carboxylate + NAD+ + 2 H2O <=> L-erythro-4-Hydroxyglutamate + NADH + H+ (R04444, EC 1.2.1.88). Catalysed by RHH-type transcriptional regulator, proline utilization regulon repressor / proline dehydrogenase / delta 1-pyrroline-5-carboxylate dehydrogenase: putA.
- L-erythro-4-Hydroxyglutamate <=> L-1-Pyrroline-3-hydroxy-5-carboxylate. L-1-Pyrroline-3-hydroxy-5-carboxylate + NADP+ + 2 H2O <=> L-erythro-4-Hydroxyglutamate + NADPH + H+ (R04445, EC 1.2.1.88). Catalysed by RHH-type transcriptional regulator, proline utilization regulon repressor / proline dehydrogenase / delta 1-pyrroline-5-carboxylate dehydrogenase: putA.
- L-erythro-4-Hydroxyglutamate <=> L-4-Hydroxyglutamate semialdehyde. L-erythro-4-Hydroxyglutamate + NADH + H+ <=> L-4-Hydroxyglutamate semialdehyde + NAD+ + H2O (R05051, EC 1.2.1.88). Catalysed by RHH-type transcriptional regulator, proline utilization regulon repressor / proline dehydrogenase / delta 1-pyrroline-5-carboxylate dehydrogenase: putA.
- (4R)-4-Hydroxy-2-oxoglutarate <=> L-erythro-4-Hydroxyglutamate. D-Aspartate + (4R)-4-Hydroxy-2-oxoglutarate <=> Oxaloacetate + L-erythro-4-Hydroxyglutamate (R05053, EC 2.6.1.21). Catalysed by D-alanine transaminase: dat (CEDIAZO_01691).
- Pyridoxine <=> Pyridoxine phosphate. ATP + Pyridoxine <=> ADP + Pyridoxine phosphate (R01909, EC 2.7.1.35). Catalysed by pyridoxine kinase: pdxY (CEDIAZO_00035).
- Glycine <=> L-Threonine. L-Threonine <=> Glycine + Acetaldehyde (R00751, EC 4.1.2.48). Catalysed by threonine aldolase: ltaE (CEDIAZO_01149).
- L-Aspartate <=> N-Acetyl-L-aspartate. N-Acetyl-L-aspartate + H2O <=> Acetate + L-Aspartate (R00488, EC 3.5.1.15). Catalysed by aspartoacylase: CEDIAZO_00516.
- Acetate <=> Acetyl adenylate. ATP + Acetate <=> Diphosphate + Acetyl adenylate (R00316, EC 6.2.1.1). Catalysed by acetyl-CoA synthetase: acsA.
- Acetyl adenylate <=> Acetyl-CoA. Acetyl adenylate + CoA <=> AMP + Acetyl-CoA (R00236, EC 6.2.1.1). Catalysed by acetyl-CoA synthetase: acsA.
- Acetyl phosphate <=> Acetate. Acetyl phosphate + H2O <=> Acetate + Orthophosphate (R00317, EC 3.6.1.7). Catalysed by acylphosphatase: yccX (CEDIAZO_01936).
- Pyruvate <=> Acetyl-CoA. Pyruvate + CoA + NAD+ <=> Acetyl-CoA + CO2 + NADH + H+ (R00209, EC 1.2.1.104). Catalysed by pyruvate dehydrogenase E1 component: aceE (CEDIAZO_03139); dihydrolipoyl dehydrogenase: lpdA; pyruvate dehydrogenase E2 component (dihydrolipoyllysine-residue acetyltransferase): aceF (CEDIAZO_03138).
- Pyruvate <=> Acetyl-CoA. Acetyl-CoA + Formate <=> CoA + Pyruvate (R00212, EC 2.3.1.54). Catalysed by formate C-acetyltransferase: pflB (CEDIAZO_01554).
- Pyruvate <=> (S)-Lactate. (S)-Lactate + NAD+ <=> Pyruvate + NADH + H+ (R00703, EC 1.1.1.27). Catalysed by L-lactate dehydrogenase: CEDIAZO_03316.
- Pyruvate <=> (R)-Lactate. (R)-Lactate + NAD+ <=> Pyruvate + NADH + H+ (R00704, EC 1.1.1.28). Catalysed by D-lactate dehydrogenase (quinone): dld (CEDIAZO_00963); D-lactate dehydrogenase: ldhA (CEDIAZO_00529).
- Pyruvate <=> L-Cysteine. L-Cysteine + H2O <=> Hydrogen sulfide + Pyruvate + Ammonia (R00782, EC 4.4.1.13). Catalysed by cysteine-S-conjugate beta-lyase: metC; cysteine-S-conjugate beta-lyase: patB.
- L-Cystine <=> Thiocysteine. L-Cystine + H2O <=> Pyruvate + Ammonia + Thiocysteine (R02408, EC 4.4.1.13). Catalysed by cysteine-S-conjugate beta-lyase: metC; cysteine-S-conjugate beta-lyase: patB.
- Pyruvate <=> D-Alanine. D-Alanine + 2-Oxoglutarate <=> Pyruvate + D-Glutamate (R01148, EC 2.6.1.21). Catalysed by D-alanine transaminase: dat.
- D-Alanine <=> D-Alanyl-D-alanine. ATP + 2 D-Alanine <=> ADP + Orthophosphate + D-Alanyl-D-alanine (R01150, EC 6.3.2.4). Catalysed by D-alanine-D-alanine ligase: ddlA (CEDIAZO_01954).
- Pyruvate <=> D-Alanine. D-Amino acid + Pyruvate <=> 2-Oxo acid + D-Alanine (R01344, EC 2.6.1.21). Catalysed by D-alanine transaminase: dat.
- L-Cysteine <=> D-Cysteine (R00903, EC 5.1.1.10). Catalysed by amino-acid racemase: ygeA.
- Pyruvate <=> Acetate. Pyruvate + Ubiquinone + H2O <=> Acetate + Ubiquinol + CO2 (R03145, EC 1.2.5.1). Catalysed by pyruvate dehydrogenase (quinone): poxB (CEDIAZO_02887).
- L-Cysteine + [Enzyme]-cysteine <=> [Enzyme]-S-sulfanylcysteine. [Enzyme]-cysteine + L-Cysteine <=> [Enzyme]-S-sulfanylcysteine + L-Alanine (R07460, EC 2.8.1.7). Catalysed by cysteine desulfurase: nifS_1 (CEDIAZO_00557), iscS (CEDIAZO_01228), nifS_2 (CEDIAZO_02287).
- Taurine <=> Sulfoacetaldehyde. Taurine + 2-Oxoglutarate <=> Sulfoacetaldehyde + L-Glutamate (R01684, EC 2.6.1.55). Catalysed by taurine---2-oxoglutarate transaminase: tpa_1, tpa_2.
- Sulfoacetaldehyde <=> 2-Hydroxyethanesulfonate. Sulfoacetaldehyde + NADPH + H+ <=> 2-Hydroxyethanesulfonate + NADP+ (R02600, EC 1.1.1.313). Catalysed by sulfoacetaldehyde reductase: isfD (CEDIAZO_03401).
- Pyruvate <=> (R)-Lactate. (R)-Lactate + Quinone <=> Pyruvate + Hydroquinone (R11591, EC 1.1.5.12). Catalysed by D-lactate dehydrogenase (quinone): dld.
- Methylglyoxal <=> Hydroxyacetone. Methylglyoxal + NADPH + H+ <=> Hydroxyacetone + NADP+ (R02528, EC 1.1.1.-). Catalysed by NADP-dependent alcohol dehydrogenase: yqhD (CEDIAZO_03099).
- Phosphoenolpyruvate <=> Pyruvate. Nucleoside triphosphate + Pyruvate <=> NDP + Phosphoenolpyruvate (R02320, EC 2.7.1.40). Catalysed by pyruvate kinase: pykA, pykF.
- Oxaloacetate <=> L-Aspartate. L-Aspartate + H2O + Oxygen <=> Oxaloacetate + Ammonia + Hydrogen peroxide (R00357, EC 1.4.3.16). Catalysed by L-aspartate oxidase: nadB.
- Oxaloacetate <=> Pyruvate. Oxaloacetate + 2 Sodium cation <=> Pyruvate + CO2 + 2 Sodium cation (R12212, EC 7.2.4.2). Catalysed by oxaloacetate decarboxylase (Na+ extruding) subunit alpha: oadA_1 (CEDIAZO_02604), oadA_2 (CEDIAZO_02823); oxaloacetate decarboxylase (Na+ extruding) subunit gamma: oadG_1 (CEDIAZO_02603), oadG_2 (CEDIAZO_02822); carboxybiotin decarboxylase: oadB_1 (CEDIAZO_02605), oadB_2 (CEDIAZO_02824).
- Glyoxylate <=> Glycolate. Glycolate + NAD+ <=> Glyoxylate + NADH + H+ (R00717, EC 1.1.1.29). Catalysed by glycerate dehydrogenase: hprA.
- 2-Oxoglutarate <=> Succinyl-CoA. 2-Oxoglutarate + CoA + NAD+ <=> Succinyl-CoA + CO2 + NADH + H+ (R08549, EC 1.2.1.105). Catalysed by 2-oxoglutarate dehydrogenase E1 component: sucA; dihydrolipoyl dehydrogenase: lpdA; 2-oxoglutarate dehydrogenase E2 component (dihydrolipoamide succinyltransferase): sucB.
- L-Glutamine <=> D-Glutamine (R00579, EC 5.1.1.10). Catalysed by amino-acid racemase: ygeA.
- Long-chain acyl-[acyl-carrier protein] <=> 5'-Methylthioadenosine. Acyl-[acyl-carrier protein] + S-Adenosyl-L-methionine <=> Acyl-carrier protein + 5'-Methylthioadenosine + N-Acyl-L-homoserine lactone (R08940, EC 2.3.1.184). Catalysed by acyl homoserine lactone synthase: luxM (CEDIAZO_01466).
- 2-Hydroxy-2,4-pentadienoate <=> 2-Hydroxy-6-oxo-octa-2,4-dienoate. 2-Hydroxy-6-oxo-octa-2,4-dienoate + H2O <=> 2-Hydroxy-2,4-pentadienoate + Propanoate (R05366, EC 3.7.1.-). Catalysed by 2-hydroxy-6-oxo-octa-2,4-dienoate hydrolase: CEDIAZO_00142.
- (S)-Methylmalonate semialdehyde <=> Propanoyl-CoA. (S)-Methylmalonate semialdehyde + CoA + NAD+ <=> Propanoyl-CoA + CO2 + NADH + H+ (R00935, EC 1.2.1.27). Catalysed by malonate-semialdehyde dehydrogenase (acetylating) / methylmalonate-semialdehyde dehydrogenase: bauC_1, bauC_2.
- (S)-Methylmalonate semialdehyde <=> L-3-Aminoisobutanoate. L-3-Aminoisobutanoate + 2-Oxoglutarate <=> (S)-Methylmalonate semialdehyde + L-Glutamate (R04188, EC 2.6.1.22). Catalysed by 4-aminobutyrate aminotransferase / (S)-3-amino-2-methylpropionate transaminase / 5-aminovalerate transaminase: davT_2.
- (9Z,12Z,15Z)-Octadecatrienoic acid <=> Phosphatidylcholine. Phosphatidylcholine + H2O <=> 1-Acyl-sn-glycero-3-phosphocholine + (9Z,12Z,15Z)-Octadecatrienoic acid (R07859, EC 3.1.1.4). Catalysed by phospholipase A1/A2: CEDIAZO_02925.
- (9Z,12Z,15Z)-Octadecatrienoic acid <=> Phosphatidylcholine. Phosphatidylcholine + H2O <=> 2-Acyl-sn-glycero-3-phosphocholine + (9Z,12Z,15Z)-Octadecatrienoic acid (R07860, EC 3.1.1.32). Catalysed by phospholipase A1/A2: CEDIAZO_02925.
- D-Phenylalanine <=> Phenylpyruvate. D-Phenylalanine + 2-Oxoglutarate <=> Phenylpyruvate + D-Glutamate (R01582, EC 2.6.1.21). Catalysed by D-alanine transaminase: dat.
- 2-Phenylacetamide <=> Phenylacetic acid. 2-Phenylacetamide + H2O <=> Phenylacetic acid + Ammonia (R02540, EC 3.5.1.4). Catalysed by amidase: cnbH (CEDIAZO_00582).
- L-Phenylalanine <=> 2-Phenylacetamide. L-Phenylalanine + Oxygen <=> 2-Phenylacetamide + CO2 (R00698, EC 1.11.1.21). Catalysed by catalase-peroxidase: katG (CEDIAZO_00391).
- 4-Coumaryl alcohol <=> p-Hydroxyphenyl lignin (R04007, EC 1.11.1.21). Catalysed by catalase-peroxidase: katG.
- Coniferyl alcohol <=> Guaiacyl lignin (R02596, EC 1.11.1.21). Catalysed by catalase-peroxidase: katG.
- Sinapyl alcohol <=> Syringyl lignin (R03919, EC 1.11.1.21). Catalysed by catalase-peroxidase: katG.
- Itaconate <=> Itaconyl-CoA. ATP + Itaconate + CoA <=> ADP + Orthophosphate + Itaconyl-CoA (R02404, EC 6.2.1.5). Catalysed by succinyl-CoA synthetase alpha subunit: sucD; succinyl-CoA synthetase beta subunit: sucC.
- Glycerone phosphate <=> Methylglyoxal. Glycerone phosphate <=> Methylglyoxal + Orthophosphate (R01016, EC 4.2.3.3). Catalysed by methylglyoxal synthase: mgsA (CEDIAZO_03093).
- 2-Deoxy-5-keto-D-gluconic acid 6-phosphate <=> 2-Deoxy-5-keto-D-gluconic acid. 2-Deoxy-5-keto-D-gluconic acid + ATP <=> 2-Deoxy-5-keto-D-gluconic acid 6-phosphate + ADP (R05661, EC 2.7.1.92). Catalysed by 5-dehydro-2-deoxygluconokinase: iolC (CEDIAZO_01468).
- D-Ribulose 5-phosphate <=> D-Ribulose. ATP + D-Ribulose <=> ADP + D-Ribulose 5-phosphate (R01526, EC 2.7.1.16). Catalysed by L-ribulokinase: araB_1 (CEDIAZO_02561).
- GTP <=> GMP. GTP + H2O <=> GMP + Diphosphate (R00426, EC 3.6.1.9). Catalysed by nucleoside triphosphate diphosphatase: mazG.
- GTP <=> Guanosine 3'-diphosphate 5'-triphosphate. ATP + GTP <=> AMP + Guanosine 3'-diphosphate 5'-triphosphate (R00429, EC 2.7.6.5). Catalysed by GTP pyrophosphokinase: relA (CEDIAZO_01062); GTP diphosphokinase / guanosine-3',5'-bis(diphosphate) 3'-diphosphatase: spoT (CEDIAZO_00238).
- Guanosine 3'-diphosphate 5'-triphosphate <=> Guanosine 3',5'-bis(diphosphate). Guanosine 3'-diphosphate 5'-triphosphate + H2O <=> Guanosine 3',5'-bis(diphosphate) + Orthophosphate (R03409, EC 3.6.1.11, 3.6.1.40). Catalysed by exopolyphosphatase / guanosine-5'-triphosphate,3'-diphosphate pyrophosphatase: ppx (CEDIAZO_01370), gppA (CEDIAZO_03694).
- Guanosine 3',5'-bis(diphosphate) <=> GDP. Guanosine 3',5'-bis(diphosphate) + H2O <=> GDP + Diphosphate (R00336, EC 3.1.7.2). Catalysed by GTP diphosphokinase / guanosine-3',5'-bis(diphosphate) 3'-diphosphatase: spoT.
- GDP <=> GTP. GTP + Pyruvate <=> GDP + Phosphoenolpyruvate (R00430, EC 2.7.1.40). Catalysed by pyruvate kinase: pykA, pykF.
- GTP <=> 3',5'-Cyclic GMP. GTP <=> 3',5'-Cyclic GMP + Diphosphate (R00434, EC 4.6.1.1). Catalysed by adenylate cyclase, class 1: cyaA (CEDIAZO_03683); adenylate cyclase, class 2: cyaB (CEDIAZO_01630).
- Guanine <=> GMP. GMP + Diphosphate <=> Guanine + 5-Phospho-alpha-D-ribose 1-diphosphate (R01229, EC 2.4.2.22, 2.4.2.8). Catalysed by hypoxanthine phosphoribosyltransferase: hpt_1 (CEDIAZO_00790), hpt_2 (CEDIAZO_01089); xanthine phosphoribosyltransferase: gpt (CEDIAZO_02463).
- Xanthine <=> Xanthosine 5'-phosphate. Xanthosine 5'-phosphate + Diphosphate <=> Xanthine + 5-Phospho-alpha-D-ribose 1-diphosphate (R02142, EC 2.4.2.22, 2.4.2.8). Catalysed by hypoxanthine phosphoribosyltransferase: hpt_1, hpt_2; xanthine phosphoribosyltransferase: gpt.
- Xanthosine 5'-phosphate <=> Xanthosine. Xanthosine 5'-phosphate + H2O <=> Xanthosine + Orthophosphate (R02719, EC 3.1.3.5). Catalysed by 5'/3'-nucleotidase: surE.
- Xanthosine <=> Xanthine. Xanthosine + Orthophosphate <=> Xanthine + alpha-D-Ribose 1-phosphate (R02297, EC 2.4.2.1). Catalysed by purine-nucleoside phosphorylase: deoD, deoD3.
- dGTP <=> dGMP. dGTP + H2O <=> dGMP + Diphosphate (R01855, EC 3.6.1.-). Catalysed by XTP/dITP diphosphohydrolase: rdgB (CEDIAZO_01160).
- dGTP <=> Deoxyguanosine. dGTP + H2O <=> Deoxyguanosine + Triphosphate (R01856, EC 3.1.5.1). Catalysed by dGTPase: dgt (CEDIAZO_02230), CEDIAZO_02327.
- Deoxyguanosine <=> dGMP. dGMP + H2O <=> Deoxyguanosine + Orthophosphate (R01968, EC 3.1.3.5, 3.1.3.89). Catalysed by 5'/3'-nucleotidase: surE; 5'-deoxynucleotidase: yfbR (CEDIAZO_01289).
- Deoxyguanosine <=> Guanine. Deoxyguanosine + Orthophosphate <=> Guanine + 2-Deoxy-D-ribose 1-phosphate (R01969, EC 2.4.2.1). Catalysed by purine-nucleoside phosphorylase: deoD, deoD3.
- GTP <=> dGTP. GTP + Formate <=> dGTP + CO2 + H2O (R11633, EC 1.1.98.6). Catalysed by ribonucleoside-triphosphate reductase (formate): nrdD (CEDIAZO_02024).
- Dihydrofolate <=> Folate. Dihydrofolate + NAD+ <=> Folate + NADH + H+ (R02235, EC 1.5.1.3). Catalysed by dihydrofolate reductase: CEDIAZO_00746.
- Folate <=> Tetrahydrofolate. Tetrahydrofolate + 2 NAD+ <=> Folate + 2 NADH + 2 H+ (R00937, EC 1.5.1.3). Catalysed by dihydrofolate reductase: CEDIAZO_00746.
- Tetrahydrofolate <=> 10-Formyltetrahydrofolate. 10-Formyltetrahydrofolate + H2O <=> Formate + Tetrahydrofolate (R00944, EC 3.5.1.10). Catalysed by formyltetrahydrofolate deformylase: purU (CEDIAZO_02346).
- Folinic acid <=> 5,10-Methenyltetrahydrofolate. ATP + Folinic acid + H+ <=> ADP + Orthophosphate + 5,10-Methenyltetrahydrofolate (R02301, EC 6.3.3.2). Catalysed by 5-formyltetrahydrofolate cyclo-ligase: ygfA (CEDIAZO_00895).
- Tetrahydrofolate <=> 10-Formyltetrahydrofolate. L-Methionyl-tRNA + 10-Formyltetrahydrofolate <=> Tetrahydrofolate + N-Formylmethionyl-tRNA (R03940, EC 2.1.2.9). Catalysed by methionyl-tRNA formyltransferase: fmt (CEDIAZO_00427).
- Tetrahydrofolate <=> 5,10-Methenyltetrahydrofolate. 5'-Phosphoribosylglycinamide + 5,10-Methenyltetrahydrofolate + H2O <=> 5'-Phosphoribosyl-N-formylglycinamide + Tetrahydrofolate (R04326, EC 2.1.2.2). Catalysed by phosphoribosylglycinamide formyltransferase 1: purN.
- Folate <=> Tetrahydrofolate. Tetrahydrofolate + 2 NADP+ <=> Folate + 2 NADPH + 2 H+ (R00940, EC 1.5.1.3). Catalysed by dihydrofolate reductase: CEDIAZO_00746.
- Dihydrofolate <=> Folate. Dihydrofolate + NADP+ <=> Folate + NADPH + H+ (R02236, EC 1.5.1.3). Catalysed by dihydrofolate reductase: CEDIAZO_00746.
- L-Methionine <=> Methanethiol. O-Acetyl-L-homoserine + Methanethiol <=> L-Methionine + Acetate (R00651, EC 2.5.1.49). Catalysed by O-acetylhomoserine (thiol)-lyase: CEDIAZO_00819.
- Thiosulfate <=> Sulfite. Thiosulfate + Cyanide ion <=> Sulfite + Thiocyanate (R01931, EC 2.8.1.1). Catalysed by thiosulfate sulfurtransferase: glpE (CEDIAZO_00586).
- P1,P4-Bis(5'-adenosyl)tetraphosphate <=> ADP. P1,P4-Bis(5'-adenosyl)tetraphosphate + H2O <=> 2 ADP (R00125, EC 3.6.1.41). Catalysed by bis(5'-nucleosyl)-tetraphosphatase (symmetrical): apaH (CEDIAZO_00747).
- AMP <=> Adenine. AMP + H2O <=> Adenine + D-Ribose 5-phosphate (R00182, EC 3.2.2.4). Catalysed by pyrimidine/purine-5'-nucleotide nucleosidase: ppnN (CEDIAZO_01179).
- Adenosine <=> Adenine. Adenosine + Orthophosphate <=> Adenine + alpha-D-Ribose 1-phosphate (R01561, EC 2.4.2.1). Catalysed by purine-nucleoside phosphorylase: deoD, deoD3; purine-nucleoside/S-methyl-5'-thioadenosine phosphorylase / adenosine deaminase: yfiH.
- AMP <=> Adenine. AMP + Diphosphate <=> Adenine + 5-Phospho-alpha-D-ribose 1-diphosphate (R00190, EC 2.4.2.7). Catalysed by adenine phosphoribosyltransferase: apt (CEDIAZO_01735).
- ATP <=> AMP. ATP + H2O <=> AMP + Diphosphate (R00087, EC 3.6.1.9). Catalysed by nucleoside triphosphate diphosphatase: mazG.
- ATP <=> 3',5'-Cyclic AMP. ATP <=> 3',5'-Cyclic AMP + Diphosphate (R00089, EC 4.6.1.1). Catalysed by adenylate cyclase, class 1: cyaA; adenylate cyclase, class 2: cyaB.
- 3',5'-Cyclic AMP <=> AMP. 3',5'-Cyclic AMP + H2O <=> AMP (R00191, EC 3.1.4.53). Catalysed by 3',5'-cyclic-AMP phosphodiesterase: cpdA_1 (CEDIAZO_00287), cpdA_2 (CEDIAZO_03069).
- dATP <=> dADP. dATP + Pyruvate <=> dADP + Phosphoenolpyruvate (R01138, EC 2.7.1.40). Catalysed by pyruvate kinase: pykA, pykF.
- dADP <=> dAMP. ATP + dAMP <=> ADP + dADP (R01547, EC 2.7.4.3). Catalysed by adenylate kinase: adk.
- dAMP <=> Deoxyadenosine. dAMP + H2O <=> Deoxyadenosine + Orthophosphate (R02088, EC 3.1.3.5, 3.1.3.89). Catalysed by 5'/3'-nucleotidase: surE; 5'-deoxynucleotidase: yfbR.
- Deoxyadenosine <=> Deoxyinosine. Deoxyadenosine + H2O <=> Deoxyinosine + Ammonia (R02556, EC 3.5.4.4). Catalysed by adenosine deaminase: add.
- Deoxyadenosine <=> Adenine. Deoxyadenosine + Orthophosphate <=> Adenine + 2-Deoxy-D-ribose 1-phosphate (R02557, EC 2.4.2.1). Catalysed by purine-nucleoside phosphorylase: deoD, deoD3.
- ATP <=> dATP. ATP + Formate <=> dATP + CO2 + H2O (R11634, EC 1.1.98.6). Catalysed by ribonucleoside-triphosphate reductase (formate): nrdD.
- Sulfite <=> Hydrogen sulfide. Sulfite + 3 NADH + 3 H+ <=> Hydrogen sulfide + 3 NAD+ + 3 H2O (R10146). Catalysed by anaerobic sulfite reductase subunit C: asrC; anaerobic sulfite reductase subunit A: asrA; anaerobic sulfite reductase subunit B: asrB.
- L-Methionine <=> L-Methionine S-oxide. L-Methionine + Thioredoxin disulfide + H2O <=> L-Methionine S-oxide + Thioredoxin (R02025, EC 1.8.4.14). Catalysed by L-methionine (R)-S-oxide reductase: msrC (CEDIAZO_01888).
- Cob(I)yrinate a,c diamide <=> Adenosyl cobyrinate a,c diamide. Cob(I)yrinate a,c diamide + ATP <=> Adenosyl cobyrinate a,c diamide + Triphosphate (R05220, EC 2.5.1.17). Catalysed by cob(I)alamin adenosyltransferase: btuR.
- 1-(5'-Phosphoribosyl)-5-amino-4-imidazolecarboxamide <=> 5-Amino-4-imidazolecarboxyamide. 1-(5'-Phosphoribosyl)-5-amino-4-imidazolecarboxamide + Diphosphate <=> 5-Amino-4-imidazolecarboxyamide + 5-Phospho-alpha-D-ribose 1-diphosphate (R04378, EC 2.4.2.7). Catalysed by adenine phosphoribosyltransferase: apt.
- Hypoxanthine <=> Adenine. Adenine + H2O <=> Hypoxanthine + Ammonia (R01244, EC 3.5.4.2). Catalysed by adenine deaminase: CEDIAZO_03061.
- Hypoxanthine <=> Deoxyinosine. Deoxyinosine + Orthophosphate <=> Hypoxanthine + 2-Deoxy-D-ribose 1-phosphate (R02748, EC 2.4.2.1). Catalysed by purine-nucleoside phosphorylase: deoD, deoD3.
- IMP <=> Hypoxanthine. IMP + Diphosphate <=> Hypoxanthine + 5-Phospho-alpha-D-ribose 1-diphosphate (R01132, EC 2.4.2.8). Catalysed by hypoxanthine phosphoribosyltransferase: hpt_1, hpt_2.
- IMP <=> GMP. IMP + Ammonia + NADP+ <=> GMP + NADPH + H+ (R01134, EC 1.7.1.7). Catalysed by GMP reductase: guaC (CEDIAZO_01562).
